peptidoglycan recycling I in an organism or community that the file does not name
Subsystem of filtered-Reactions.tbl (DriesClose/Validation-PaRMMoSaHN), a genome-scale metabolic model of an organism or community that the file does not name. It holds 7 reactions and 5 genes.

1. UTP:N-acetyl-alpha-D-glucosamine-1-phosphate uridylyltransferase (rxn00293_c0), EC 2.7.7.23
   UTP + N-Acetyl-D-glucosamine1-phosphate ⇌ PPi + UDP-N-acetylglucosamine  (cytosol)

2. Phosphoenolpyruvate:UDP-N-acetyl-D-glucosamine 1-carboxyvinyl-transferase (rxn00461_c0), EC 2.5.1.7
   Phosphoenolpyruvate + UDP-N-acetylglucosamine → Phosphate + UDP-N-acetylglucosamine enolpyruvate  (cytosol)
   Genes: KMAKEL_07950 or KMAKEL_12935

3. UDP-N-acetylmuramate:NADP+ oxidoreductase (rxn02284_c0), EC 1.3.1.98, 1.1.1.158
   H+ + NADH + UDP-N-acetylglucosamine enolpyruvate → NAD + UDP-MurNAc  (cytosol)
   Genes: KMAKEL_14550

4. UDP-N-acetylmuramate:NADP+ oxidoreductase (rxn02285_c0), EC 1.3.1.98, 1.1.1.158
   H+ + NADPH + UDP-N-acetylglucosamine enolpyruvate → NADP + UDP-MurNAc  (cytosol)
   Genes: KMAKEL_14550

5. N-Acetyl-D-glucosamine-6-phosphate amidohydrolase (rxn01484_c0), EC 3.5.1.25, 3.5.1.80
   H2O + N-Acetyl-D-glucosamine 6-phosphate → Acetate + D-Glucosamine phosphate  (cytosol)
   Genes: KMAKEL_06945

6. N-Acetyl-D-galactosamine 6-phosphate amidohydrolase (rxn03504_c0), EC 3.5.1.25, 3.5.1.80
   H2O + N-Acetyl-D-galactosamine 6-phosphate ⇌ Acetate + D-Galactosamine 6-phosphate  (cytosol)
   Genes: KMAKEL_06945

7. D-Glucosamine 1-phosphate 1,6-phosphomutase (rxn01485_c0), EC 5.4.2.10
   D-Glucosamine1-phosphate ⇌ D-Glucosamine phosphate  (cytosol)
   Genes: KMAKEL_12635